modelKMX_Insulin (edkerk/pcSecYeastSpecies): Reactions with no subsystem (part 63 of 115)
Organism: an organism or community that the file does not name
17127 reactions and 738 genes.

12533. r_KLMA_20672_subunit_degradation
   653 ATP + 653 H2O + KLMA 20672 subunit -> 653 H+ + 653 ADP + 653 phosphate + 46 L-glycine + 31 L-serine + 30 L-glutamate + 21 L-glutamine + 25 L-aspartate + 40 L-alanine + 25 L-asparagine + 8 L-arginine + 30 L-threonine + 8 L-cysteine + 7 L-tryptophan + 9 L-methionine + 38 L-leucine + 48 L-valine + 32 L-isoleucine + 34 L-lysine + 23 L-proline + 8 L-histidine + 23 L-phenylalanine + 18 L-tyrosine  (cytoplasm)

12534. KLMA_20679 folding into c (KLMA_20679_folding_c)
   KLMA 20679 peptide -> KLMA 20679 folding  (cytoplasm)

12535. KLMA_20679 Misfolding (KLMA_20679_misfold_c)
   KLMA 20679 folding -> KLMA 20679 misfolding  (cytoplasm)

12536. KLMA_20679 Misfolding (KLMA_20679_degradation_misfolding_c)
   KLMA 20679 misfolding -> KLMA 20679 subunit  (cytoplasm)

12537. r_KLMA_20679_subunit_degradation
   1093 ATP + 1093 H2O + KLMA 20679 subunit -> 1093 H+ + 1093 ADP + 1093 phosphate + 38 L-glycine + 91 L-serine + 65 L-glutamate + 22 L-glutamine + 83 L-aspartate + 43 L-alanine + 46 L-asparagine + 37 L-arginine + 55 L-threonine + 4 L-cysteine + 7 L-tryptophan + 17 L-methionine + 61 L-leucine + 44 L-valine + 56 L-isoleucine + 55 L-lysine + 51 L-proline + 22 L-histidine + 23 L-phenylalanine + 22 L-tyrosine  (cytoplasm)

12538. KLMA_20687 signal peptide recognition (KLMA_20687_co_translation_TC_sec_SRPC_complex)
   KLMA 20687 peptide -> KLMA 20687 translocate 1  (cytoplasm)

12539. KLMA_20687 signal peptide recognition (KLMA_20687_co_translation_TC_sec_SRC_complex)
   KLMA 20687 translocate 1 -> KLMA 20687 translocate 2  (cytoplasm)

12540. Biding of KLMA_20687-SRPC-SRC to the translocator SEC61C SRCPC and SRC dissociation (KLMA_20687_co_translation_TC_sec_SEC61C_complex)
   2 H2O + 2 GTP + KLMA 20687 translocate 2 -> H+ + 2 phosphate + 2 GDP + KLMA 20687 translocate 3  (cytoplasm)

12541. Biding of KLMA_20687-SRPC-SRC to the translocator SEC61C alternative SRCPC and SRC dissociation (KLMA_20687_co_translation_TC_sec_SSH1C_complex)
   2 H2O + 2 GTP + KLMA 20687 translocate 2 -> H+ + 2 phosphate + 2 GDP + KLMA 20687 translocate 3  (cytoplasm)

12542. KLMA_20690_Post_translation_PSTB_sec_Sgt2_Get4_Get5_complex
   KLMA 20690 peptide -> KLMA 20690 translocate 1  (cytoplasm)

12543. KLMA_20690_Post_translation_PSTB_sec_Get3_complex
   ATP + H2O + KLMA 20690 translocate 1 -> H+ + ADP + phosphate + KLMA 20690 translocate 2  (cytoplasm)

12544. KLMA_20691 signal peptide recognition (KLMA_20691_co_translation_TC_sec_SRPC_complex)
   KLMA 20691 peptide -> KLMA 20691 translocate 1  (cytoplasm)

12545. KLMA_20691 signal peptide recognition (KLMA_20691_co_translation_TC_sec_SRC_complex)
   KLMA 20691 translocate 1 -> KLMA 20691 translocate 2  (cytoplasm)

12546. Biding of KLMA_20691-SRPC-SRC to the translocator SEC61C SRCPC and SRC dissociation (KLMA_20691_co_translation_TC_sec_SEC61C_complex)
   2 H2O + 2 GTP + KLMA 20691 translocate 2 -> H+ + 2 phosphate + 2 GDP + KLMA 20691 translocate 3  (cytoplasm)

12547. Biding of KLMA_20691-SRPC-SRC to the translocator SEC61C alternative SRCPC and SRC dissociation (KLMA_20691_co_translation_TC_sec_SSH1C_complex)
   2 H2O + 2 GTP + KLMA 20691 translocate 2 -> H+ + 2 phosphate + 2 GDP + KLMA 20691 translocate 3  (cytoplasm)

12548. KLMA_20722_Post_translation_PSTA_sec_RAC_complex
   KLMA 20722 peptide -> KLMA 20722 translocate 1  (cytoplasm)

12549. KLMA_20722_Post_translation_PSTA_sec_Ssa1_Ydj1_Snl1_complex
   ATP + H2O + KLMA 20722 translocate 1 -> H+ + ADP + phosphate + KLMA 20722 translocate 2  (cytoplasm)

12550. KLMA_20722_Post_translation_PSTA_sec_SEC61SEC63C_complex
   KLMA 20722 translocate 2 -> KLMA 20722 translocate 3  (cytoplasm)

12551. KLMA_20731 signal peptide recognition (KLMA_20731_co_translation_TC_sec_SRPC_complex)
   KLMA 20731 peptide -> KLMA 20731 translocate 1  (cytoplasm)

12552. KLMA_20731 signal peptide recognition (KLMA_20731_co_translation_TC_sec_SRC_complex)
   KLMA 20731 translocate 1 -> KLMA 20731 translocate 2  (cytoplasm)

12553. Biding of KLMA_20731-SRPC-SRC to the translocator SEC61C SRCPC and SRC dissociation (KLMA_20731_co_translation_TC_sec_SEC61C_complex)
   2 H2O + 2 GTP + KLMA 20731 translocate 2 -> H+ + 2 phosphate + 2 GDP + KLMA 20731 translocate 3  (cytoplasm)

12554. Biding of KLMA_20731-SRPC-SRC to the translocator SEC61C alternative SRCPC and SRC dissociation (KLMA_20731_co_translation_TC_sec_SSH1C_complex)
   2 H2O + 2 GTP + KLMA 20731 translocate 2 -> H+ + 2 phosphate + 2 GDP + KLMA 20731 translocate 3  (cytoplasm)

12555. KLMA_20734 folding into c (KLMA_20734_folding_c)
   KLMA 20734 peptide -> KLMA 20734 folding  (cytoplasm)

12556. KLMA_20734 Misfolding (KLMA_20734_misfold_c)
   KLMA 20734 folding -> KLMA 20734 misfolding  (cytoplasm)

12557. KLMA_20734 Misfolding (KLMA_20734_degradation_misfolding_c)
   KLMA 20734 misfolding -> KLMA 20734 subunit  (cytoplasm)

12558. r_KLMA_20734_subunit_degradation
   1344 ATP + 1344 H2O + KLMA 20734 subunit -> 1344 H+ + 1344 ADP + 1344 phosphate + 55 L-glycine + 97 L-serine + 63 L-glutamate + 40 L-glutamine + 65 L-aspartate + 45 L-alanine + 72 L-asparagine + 29 L-arginine + 55 L-threonine + 6 L-cysteine + 6 L-tryptophan + 14 L-methionine + 120 L-leucine + 58 L-valine + 71 L-isoleucine + 83 L-lysine + 35 L-proline + 19 L-histidine + 56 L-phenylalanine + 46 L-tyrosine  (cytoplasm)

12559. KLMA_20751_Post_translation_PSTA_sec_RAC_complex
   KLMA 20751 peptide -> KLMA 20751 translocate 1  (cytoplasm)

12560. KLMA_20751_Post_translation_PSTA_sec_Ssa1_Ydj1_Snl1_complex
   ATP + H2O + KLMA 20751 translocate 1 -> H+ + ADP + phosphate + KLMA 20751 translocate 2  (cytoplasm)

12561. KLMA_20751_Post_translation_PSTA_sec_SEC61SEC63C_complex
   KLMA 20751 translocate 2 -> KLMA 20751 translocate 3  (cytoplasm)

12562. KLMA_20752 folding into c (KLMA_20752_folding_c)
   KLMA 20752 peptide -> KLMA 20752 folding  (cytoplasm)

12563. KLMA_20752 Misfolding (KLMA_20752_misfold_c)
   KLMA 20752 folding -> KLMA 20752 misfolding  (cytoplasm)

12564. KLMA_20752 Misfolding (KLMA_20752_degradation_misfolding_c)
   KLMA 20752 misfolding -> KLMA 20752 subunit  (cytoplasm)

12565. r_KLMA_20752_subunit_degradation
   416 ATP + 416 H2O + KLMA 20752 subunit -> 416 H+ + 416 ADP + 416 phosphate + 18 L-glycine + 22 L-serine + 21 L-glutamate + 10 L-glutamine + 22 L-aspartate + 21 L-alanine + 14 L-asparagine + 24 L-arginine + 17 L-threonine + 16 L-cysteine + 3 L-tryptophan + 9 L-methionine + 31 L-leucine + 29 L-valine + 16 L-isoleucine + 19 L-lysine + 9 L-proline + 6 L-histidine + 4 L-phenylalanine + 10 L-tyrosine  (cytoplasm)

12566. KLMA_20753 folding into c (KLMA_20753_folding_c)
   KLMA 20753 peptide -> KLMA 20753 folding  (cytoplasm)

12567. KLMA_20753 Misfolding (KLMA_20753_misfold_c)
   KLMA 20753 folding -> KLMA 20753 misfolding  (cytoplasm)

12568. KLMA_20753 Misfolding (KLMA_20753_degradation_misfolding_c)
   KLMA 20753 misfolding -> KLMA 20753 subunit  (cytoplasm)

12569. r_KLMA_20753_subunit_degradation
   341 ATP + 341 H2O + KLMA 20753 subunit -> 341 H+ + 341 ADP + 341 phosphate + 18 L-glycine + 18 L-serine + 17 L-glutamate + 11 L-glutamine + 15 L-aspartate + 12 L-alanine + 13 L-asparagine + 8 L-arginine + 14 L-threonine + 5 L-cysteine + 2 L-tryptophan + 5 L-methionine + 27 L-leucine + 15 L-valine + 18 L-isoleucine + 20 L-lysine + 21 L-proline + 5 L-histidine + 14 L-phenylalanine + 6 L-tyrosine  (cytoplasm)

12570. KLMA_20766 signal peptide recognition (KLMA_20766_co_translation_TC_sec_SRPC_complex)
   KLMA 20766 peptide -> KLMA 20766 translocate 1  (cytoplasm)

12571. KLMA_20766 signal peptide recognition (KLMA_20766_co_translation_TC_sec_SRC_complex)
   KLMA 20766 translocate 1 -> KLMA 20766 translocate 2  (cytoplasm)

12572. Biding of KLMA_20766-SRPC-SRC to the translocator SEC61C SRCPC and SRC dissociation (KLMA_20766_co_translation_TC_sec_SEC61C_complex)
   2 H2O + 2 GTP + KLMA 20766 translocate 2 -> H+ + 2 phosphate + 2 GDP + KLMA 20766 translocate 3  (cytoplasm)

12573. Biding of KLMA_20766-SRPC-SRC to the translocator SEC61C alternative SRCPC and SRC dissociation (KLMA_20766_co_translation_TC_sec_SSH1C_complex)
   2 H2O + 2 GTP + KLMA 20766 translocate 2 -> H+ + 2 phosphate + 2 GDP + KLMA 20766 translocate 3  (cytoplasm)

12574. KLMA_20768 folding into c (KLMA_20768_folding_c)
   KLMA 20768 peptide -> KLMA 20768 folding  (cytoplasm)

12575. KLMA_20768 Misfolding (KLMA_20768_misfold_c)
   KLMA 20768 folding -> KLMA 20768 misfolding  (cytoplasm)

12576. KLMA_20768 Misfolding (KLMA_20768_degradation_misfolding_c)
   KLMA 20768 misfolding -> KLMA 20768 subunit  (cytoplasm)

12577. r_KLMA_20768_subunit_degradation
   201 ATP + 201 H2O + KLMA 20768 subunit -> 201 H+ + 201 ADP + 201 phosphate + 15 L-glycine + 9 L-serine + 12 L-glutamate + 5 L-glutamine + 9 L-aspartate + 8 L-alanine + 4 L-asparagine + 6 L-arginine + 6 L-threonine + 5 L-cysteine + L-tryptophan + 5 L-methionine + 12 L-leucine + 15 L-valine + 12 L-isoleucine + 15 L-lysine + L-proline + 5 L-histidine + 4 L-phenylalanine + 7 L-tyrosine  (cytoplasm)

12578. KLMA_20779 signal peptide recognition (KLMA_20779_co_translation_TC_sec_SRPC_complex)
   KLMA 20779 peptide -> KLMA 20779 translocate 1  (cytoplasm)

12579. KLMA_20779 signal peptide recognition (KLMA_20779_co_translation_TC_sec_SRC_complex)
   KLMA 20779 translocate 1 -> KLMA 20779 translocate 2  (cytoplasm)

12580. Biding of KLMA_20779-SRPC-SRC to the translocator SEC61C SRCPC and SRC dissociation (KLMA_20779_co_translation_TC_sec_SEC61C_complex)
   2 H2O + 2 GTP + KLMA 20779 translocate 2 -> H+ + 2 phosphate + 2 GDP + KLMA 20779 translocate 3  (cytoplasm)

12581. Biding of KLMA_20779-SRPC-SRC to the translocator SEC61C alternative SRCPC and SRC dissociation (KLMA_20779_co_translation_TC_sec_SSH1C_complex)
   2 H2O + 2 GTP + KLMA 20779 translocate 2 -> H+ + 2 phosphate + 2 GDP + KLMA 20779 translocate 3  (cytoplasm)

12582. KLMA_20781 folding into c (KLMA_20781_folding_c)
   KLMA 20781 peptide -> KLMA 20781 folding  (cytoplasm)

12583. KLMA_20781 Misfolding (KLMA_20781_misfold_c)
   KLMA 20781 folding -> KLMA 20781 misfolding  (cytoplasm)

12584. KLMA_20781 Misfolding (KLMA_20781_degradation_misfolding_c)
   KLMA 20781 misfolding -> KLMA 20781 subunit  (cytoplasm)

12585. r_KLMA_20781_subunit_degradation
   904 ATP + 904 H2O + KLMA 20781 subunit -> 904 H+ + 904 ADP + 904 phosphate + 65 L-glycine + 40 L-serine + 45 L-glutamate + 26 L-glutamine + 46 L-aspartate + 38 L-alanine + 26 L-asparagine + 29 L-arginine + 42 L-threonine + 9 L-cysteine + 13 L-tryptophan + 14 L-methionine + 62 L-leucine + 48 L-valine + 31 L-isoleucine + 47 L-lysine + 34 L-proline + 21 L-histidine + 35 L-phenylalanine + 26 L-tyrosine  (cytoplasm)

12586. KLMA_20795 signal peptide recognition (KLMA_20795_co_translation_TC_sec_SRPC_complex)
   KLMA 20795 peptide -> KLMA 20795 translocate 1  (cytoplasm)

12587. KLMA_20795 signal peptide recognition (KLMA_20795_co_translation_TC_sec_SRC_complex)
   KLMA 20795 translocate 1 -> KLMA 20795 translocate 2  (cytoplasm)

12588. Biding of KLMA_20795-SRPC-SRC to the translocator SEC61C SRCPC and SRC dissociation (KLMA_20795_co_translation_TC_sec_SEC61C_complex)
   2 H2O + 2 GTP + KLMA 20795 translocate 2 -> H+ + 2 phosphate + 2 GDP + KLMA 20795 translocate 3  (cytoplasm)

12589. Biding of KLMA_20795-SRPC-SRC to the translocator SEC61C alternative SRCPC and SRC dissociation (KLMA_20795_co_translation_TC_sec_SSH1C_complex)
   2 H2O + 2 GTP + KLMA 20795 translocate 2 -> H+ + 2 phosphate + 2 GDP + KLMA 20795 translocate 3  (cytoplasm)

12590. KLMA_20796 folding into c (KLMA_20796_folding_c)
   KLMA 20796 peptide -> KLMA 20796 folding  (cytoplasm)

12591. KLMA_20796 Misfolding (KLMA_20796_misfold_c)
   KLMA 20796 folding -> KLMA 20796 misfolding  (cytoplasm)

12592. KLMA_20796 Misfolding (KLMA_20796_degradation_misfolding_c)
   KLMA 20796 misfolding -> KLMA 20796 subunit  (cytoplasm)

12593. r_KLMA_20796_subunit_degradation
   413 ATP + 413 H2O + KLMA 20796 subunit -> 413 H+ + 413 ADP + 413 phosphate + 15 L-glycine + 28 L-serine + 19 L-glutamate + 11 L-glutamine + 15 L-aspartate + 17 L-alanine + 36 L-asparagine + 10 L-arginine + 12 L-threonine + 7 L-cysteine + 4 L-tryptophan + 7 L-methionine + 36 L-leucine + 16 L-valine + 20 L-isoleucine + 24 L-lysine + 9 L-proline + 9 L-histidine + 15 L-phenylalanine + 9 L-tyrosine  (cytoplasm)

12594. KLMA_20798 signal peptide recognition (KLMA_20798_co_translation_TC_sec_SRPC_complex)
   KLMA 20798 peptide -> KLMA 20798 translocate 1  (cytoplasm)

12595. KLMA_20798 signal peptide recognition (KLMA_20798_co_translation_TC_sec_SRC_complex)
   KLMA 20798 translocate 1 -> KLMA 20798 translocate 2  (cytoplasm)

12596. Biding of KLMA_20798-SRPC-SRC to the translocator SEC61C SRCPC and SRC dissociation (KLMA_20798_co_translation_TC_sec_SEC61C_complex)
   2 H2O + 2 GTP + KLMA 20798 translocate 2 -> H+ + 2 phosphate + 2 GDP + KLMA 20798 translocate 3  (cytoplasm)

12597. Biding of KLMA_20798-SRPC-SRC to the translocator SEC61C alternative SRCPC and SRC dissociation (KLMA_20798_co_translation_TC_sec_SSH1C_complex)
   2 H2O + 2 GTP + KLMA 20798 translocate 2 -> H+ + 2 phosphate + 2 GDP + KLMA 20798 translocate 3  (cytoplasm)

12598. KLMA_20811_Post_translation_PSTA_sec_RAC_complex
   KLMA 20811 peptide -> KLMA 20811 translocate 1  (cytoplasm)

12599. KLMA_20811_Post_translation_PSTA_sec_Ssa1_Ydj1_Snl1_complex
   ATP + H2O + KLMA 20811 translocate 1 -> H+ + ADP + phosphate + KLMA 20811 translocate 2  (cytoplasm)

12600. KLMA_20811_Post_translation_PSTA_sec_SEC61SEC63C_complex
   KLMA 20811 translocate 2 -> KLMA 20811 translocate 3  (cytoplasm)

12601. KLMA_20826 signal peptide recognition (KLMA_20826_co_translation_TC_sec_SRPC_complex)
   KLMA 20826 peptide -> KLMA 20826 translocate 1  (cytoplasm)

12602. KLMA_20826 signal peptide recognition (KLMA_20826_co_translation_TC_sec_SRC_complex)
   KLMA 20826 translocate 1 -> KLMA 20826 translocate 2  (cytoplasm)

12603. Biding of KLMA_20826-SRPC-SRC to the translocator SEC61C SRCPC and SRC dissociation (KLMA_20826_co_translation_TC_sec_SEC61C_complex)
   2 H2O + 2 GTP + KLMA 20826 translocate 2 -> H+ + 2 phosphate + 2 GDP + KLMA 20826 translocate 3  (cytoplasm)

12604. Biding of KLMA_20826-SRPC-SRC to the translocator SEC61C alternative SRCPC and SRC dissociation (KLMA_20826_co_translation_TC_sec_SSH1C_complex)
   2 H2O + 2 GTP + KLMA 20826 translocate 2 -> H+ + 2 phosphate + 2 GDP + KLMA 20826 translocate 3  (cytoplasm)

12605. KLMA_20827 folding into c (KLMA_20827_folding_c)
   KLMA 20827 peptide -> KLMA 20827 folding  (cytoplasm)

12606. KLMA_20827 Misfolding (KLMA_20827_misfold_c)
   KLMA 20827 folding -> KLMA 20827 misfolding  (cytoplasm)

12607. KLMA_20827 Misfolding (KLMA_20827_degradation_misfolding_c)
   KLMA 20827 misfolding -> KLMA 20827 subunit  (cytoplasm)

12608. r_KLMA_20827_subunit_degradation
   724 ATP + 724 H2O + KLMA 20827 subunit -> 724 H+ + 724 ADP + 724 phosphate + 45 L-glycine + 39 L-serine + 42 L-glutamate + 12 L-glutamine + 27 L-aspartate + 30 L-alanine + 27 L-asparagine + 18 L-arginine + 37 L-threonine + 13 L-cysteine + 10 L-tryptophan + 17 L-methionine + 50 L-leucine + 39 L-valine + 27 L-isoleucine + 37 L-lysine + 34 L-proline + 9 L-histidine + 26 L-phenylalanine + 19 L-tyrosine  (cytoplasm)

12609. KLMA_20829 signal peptide recognition (KLMA_20829_co_translation_TC_sec_SRPC_complex)
   KLMA 20829 peptide -> KLMA 20829 translocate 1  (cytoplasm)

12610. KLMA_20829 signal peptide recognition (KLMA_20829_co_translation_TC_sec_SRC_complex)
   KLMA 20829 translocate 1 -> KLMA 20829 translocate 2  (cytoplasm)

12611. Biding of KLMA_20829-SRPC-SRC to the translocator SEC61C SRCPC and SRC dissociation (KLMA_20829_co_translation_TC_sec_SEC61C_complex)
   2 H2O + 2 GTP + KLMA 20829 translocate 2 -> H+ + 2 phosphate + 2 GDP + KLMA 20829 translocate 3  (cytoplasm)

12612. Biding of KLMA_20829-SRPC-SRC to the translocator SEC61C alternative SRCPC and SRC dissociation (KLMA_20829_co_translation_TC_sec_SSH1C_complex)
   2 H2O + 2 GTP + KLMA 20829 translocate 2 -> H+ + 2 phosphate + 2 GDP + KLMA 20829 translocate 3  (cytoplasm)

12613. KLMA_20830_Post_translation_PSTA_sec_RAC_complex
   KLMA 20830 peptide -> KLMA 20830 translocate 1  (cytoplasm)

12614. KLMA_20830_Post_translation_PSTA_sec_Ssa1_Ydj1_Snl1_complex
   ATP + H2O + KLMA 20830 translocate 1 -> H+ + ADP + phosphate + KLMA 20830 translocate 2  (cytoplasm)

12615. KLMA_20830_Post_translation_PSTA_sec_SEC61SEC63C_complex
   KLMA 20830 translocate 2 -> KLMA 20830 translocate 3  (cytoplasm)

12616. KLMA_20831 folding into c (KLMA_20831_folding_c)
   KLMA 20831 peptide -> KLMA 20831 folding  (cytoplasm)

12617. KLMA_20831 Misfolding (KLMA_20831_misfold_c)
   KLMA 20831 folding -> KLMA 20831 misfolding  (cytoplasm)

12618. KLMA_20831 Misfolding (KLMA_20831_degradation_misfolding_c)
   KLMA 20831 misfolding -> KLMA 20831 subunit  (cytoplasm)

12619. r_KLMA_20831_subunit_degradation
   634 ATP + 634 H2O + KLMA 20831 subunit -> 634 H+ + 634 ADP + 634 phosphate + 34 L-glycine + 28 L-serine + 25 L-glutamate + 16 L-glutamine + 27 L-aspartate + 36 L-alanine + 25 L-asparagine + 14 L-arginine + 24 L-threonine + 12 L-cysteine + 5 L-tryptophan + 21 L-methionine + 48 L-leucine + 27 L-valine + 41 L-isoleucine + 32 L-lysine + 21 L-proline + 14 L-histidine + 22 L-phenylalanine + 17 L-tyrosine  (cytoplasm)

12620. KLMA_20832 folding into c (KLMA_20832_folding_c)
   KLMA 20832 peptide -> KLMA 20832 folding  (cytoplasm)

12621. KLMA_20832 Misfolding (KLMA_20832_misfold_c)
   KLMA 20832 folding -> KLMA 20832 misfolding  (cytoplasm)

12622. KLMA_20832 Misfolding (KLMA_20832_degradation_misfolding_c)
   KLMA 20832 misfolding -> KLMA 20832 subunit  (cytoplasm)

12623. r_KLMA_20832_subunit_degradation
   296 ATP + 296 H2O + KLMA 20832 subunit -> 296 H+ + 296 ADP + 296 phosphate + 18 L-glycine + 12 L-serine + 14 L-glutamate + 5 L-glutamine + 16 L-aspartate + 8 L-alanine + 8 L-asparagine + 7 L-arginine + 23 L-threonine + 4 L-cysteine + 2 L-tryptophan + 6 L-methionine + 26 L-leucine + 15 L-valine + 17 L-isoleucine + 16 L-lysine + 11 L-proline + 6 L-histidine + 11 L-phenylalanine + 4 L-tyrosine  (cytoplasm)

12624. KLMA_20833 signal peptide recognition (KLMA_20833_co_translation_TC_sec_SRPC_complex)
   KLMA 20833 peptide -> KLMA 20833 translocate 1  (cytoplasm)

12625. KLMA_20833 signal peptide recognition (KLMA_20833_co_translation_TC_sec_SRC_complex)
   KLMA 20833 translocate 1 -> KLMA 20833 translocate 2  (cytoplasm)

12626. Biding of KLMA_20833-SRPC-SRC to the translocator SEC61C SRCPC and SRC dissociation (KLMA_20833_co_translation_TC_sec_SEC61C_complex)
   2 H2O + 2 GTP + KLMA 20833 translocate 2 -> H+ + 2 phosphate + 2 GDP + KLMA 20833 translocate 3  (cytoplasm)

12627. Biding of KLMA_20833-SRPC-SRC to the translocator SEC61C alternative SRCPC and SRC dissociation (KLMA_20833_co_translation_TC_sec_SSH1C_complex)
   2 H2O + 2 GTP + KLMA 20833 translocate 2 -> H+ + 2 phosphate + 2 GDP + KLMA 20833 translocate 3  (cytoplasm)

12628. KLMA_20834 folding into c (KLMA_20834_folding_c)
   KLMA 20834 peptide -> KLMA 20834 folding  (cytoplasm)

12629. KLMA_20834 Misfolding (KLMA_20834_misfold_c)
   KLMA 20834 folding -> KLMA 20834 misfolding  (cytoplasm)

12630. KLMA_20834 Misfolding (KLMA_20834_degradation_misfolding_c)
   KLMA 20834 misfolding -> KLMA 20834 subunit  (cytoplasm)

12631. r_KLMA_20834_subunit_degradation
   718 ATP + 718 H2O + KLMA 20834 subunit -> 718 H+ + 718 ADP + 718 phosphate + 39 L-glycine + 40 L-serine + 35 L-glutamate + 17 L-glutamine + 36 L-aspartate + 34 L-alanine + 19 L-asparagine + 12 L-arginine + 33 L-threonine + 7 L-cysteine + 4 L-tryptophan + 13 L-methionine + 53 L-leucine + 28 L-valine + 46 L-isoleucine + 38 L-lysine + 45 L-proline + 10 L-histidine + 24 L-phenylalanine + 21 L-tyrosine  (cytoplasm)

12632. KLMA_30001 signal peptide recognition (KLMA_30001_co_translation_TC_sec_SRPC_complex)
   KLMA 30001 peptide -> KLMA 30001 translocate 1  (cytoplasm)

12633. KLMA_30001 signal peptide recognition (KLMA_30001_co_translation_TC_sec_SRC_complex)
   KLMA 30001 translocate 1 -> KLMA 30001 translocate 2  (cytoplasm)

12634. Biding of KLMA_30001-SRPC-SRC to the translocator SEC61C SRCPC and SRC dissociation (KLMA_30001_co_translation_TC_sec_SEC61C_complex)
   2 H2O + 2 GTP + KLMA 30001 translocate 2 -> H+ + 2 phosphate + 2 GDP + KLMA 30001 translocate 3  (cytoplasm)

12635. Biding of KLMA_30001-SRPC-SRC to the translocator SEC61C alternative SRCPC and SRC dissociation (KLMA_30001_co_translation_TC_sec_SSH1C_complex)
   2 H2O + 2 GTP + KLMA 30001 translocate 2 -> H+ + 2 phosphate + 2 GDP + KLMA 30001 translocate 3  (cytoplasm)

12636. KLMA_30009 folding into c (KLMA_30009_folding_c)
   KLMA 30009 peptide -> KLMA 30009 folding  (cytoplasm)

12637. KLMA_30009 Misfolding (KLMA_30009_misfold_c)
   KLMA 30009 folding -> KLMA 30009 misfolding  (cytoplasm)

12638. KLMA_30009 Misfolding (KLMA_30009_degradation_misfolding_c)
   KLMA 30009 misfolding -> KLMA 30009 subunit  (cytoplasm)

12639. r_KLMA_30009_subunit_degradation
   1332 ATP + 1332 H2O + KLMA 30009 subunit -> 1332 H+ + 1332 ADP + 1332 phosphate + 68 L-glycine + 62 L-serine + 82 L-glutamate + 28 L-glutamine + 75 L-aspartate + 49 L-alanine + 58 L-asparagine + 34 L-arginine + 49 L-threonine + 7 L-cysteine + 19 L-tryptophan + 10 L-methionine + 75 L-leucine + 74 L-valine + 54 L-isoleucine + 82 L-lysine + 51 L-proline + 37 L-histidine + 58 L-phenylalanine + 54 L-tyrosine  (cytoplasm)

12640. KLMA_30010_Post_translation_PSTA_sec_RAC_complex
   KLMA 30010 peptide -> KLMA 30010 translocate 1  (cytoplasm)

12641. KLMA_30010_Post_translation_PSTA_sec_Ssa1_Ydj1_Snl1_complex
   ATP + H2O + KLMA 30010 translocate 1 -> H+ + ADP + phosphate + KLMA 30010 translocate 2  (cytoplasm)

12642. KLMA_30010_Post_translation_PSTA_sec_SEC61SEC63C_complex
   KLMA 30010 translocate 2 -> KLMA 30010 translocate 3  (cytoplasm)

12643. KLMA_30011 folding into c (KLMA_30011_folding_c)
   KLMA 30011 peptide -> KLMA 30011 folding  (cytoplasm)

12644. KLMA_30011 Misfolding (KLMA_30011_misfold_c)
   KLMA 30011 folding -> KLMA 30011 misfolding  (cytoplasm)

12645. KLMA_30011 Misfolding (KLMA_30011_degradation_misfolding_c)
   KLMA 30011 misfolding -> KLMA 30011 subunit  (cytoplasm)

12646. r_KLMA_30011_subunit_degradation
   1098 ATP + 1098 H2O + KLMA 30011 subunit -> 1098 H+ + 1098 ADP + 1098 phosphate + 73 L-glycine + 60 L-serine + 66 L-glutamate + 20 L-glutamine + 54 L-aspartate + 55 L-alanine + 48 L-asparagine + 31 L-arginine + 41 L-threonine + 5 L-cysteine + 11 L-tryptophan + 12 L-methionine + 72 L-leucine + 69 L-valine + 45 L-isoleucine + 68 L-lysine + 32 L-proline + 13 L-histidine + 41 L-phenylalanine + 30 L-tyrosine  (cytoplasm)

12647. KLMA_30016 folding into c (KLMA_30016_folding_c)
   KLMA 30016 peptide -> KLMA 30016 folding  (cytoplasm)

12648. KLMA_30016 Misfolding (KLMA_30016_misfold_c)
   KLMA 30016 folding -> KLMA 30016 misfolding  (cytoplasm)

12649. KLMA_30016 Misfolding (KLMA_30016_degradation_misfolding_c)
   KLMA 30016 misfolding -> KLMA 30016 subunit  (cytoplasm)

12650. r_KLMA_30016_subunit_degradation
   401 ATP + 401 H2O + KLMA 30016 subunit -> 401 H+ + 401 ADP + 401 phosphate + 19 L-glycine + 19 L-serine + 19 L-glutamate + 10 L-glutamine + 20 L-aspartate + 22 L-alanine + 19 L-asparagine + 10 L-arginine + 23 L-threonine + L-cysteine + 6 L-tryptophan + 3 L-methionine + 28 L-leucine + 18 L-valine + 25 L-isoleucine + 26 L-lysine + 19 L-proline + 5 L-histidine + 9 L-phenylalanine + 9 L-tyrosine  (cytoplasm)

12651. KLMA_30017_Post_translation_PSTA_sec_RAC_complex
   KLMA 30017 peptide -> KLMA 30017 translocate 1  (cytoplasm)

12652. KLMA_30017_Post_translation_PSTA_sec_Ssa1_Ydj1_Snl1_complex
   ATP + H2O + KLMA 30017 translocate 1 -> H+ + ADP + phosphate + KLMA 30017 translocate 2  (cytoplasm)

12653. KLMA_30017_Post_translation_PSTA_sec_SEC61SEC63C_complex
   KLMA 30017 translocate 2 -> KLMA 30017 translocate 3  (cytoplasm)

12654. KLMA_30018 folding into c (KLMA_30018_folding_c)
   KLMA 30018 peptide -> KLMA 30018 folding  (cytoplasm)

12655. KLMA_30018 Misfolding (KLMA_30018_misfold_c)
   KLMA 30018 folding -> KLMA 30018 misfolding  (cytoplasm)

12656. KLMA_30018 Misfolding (KLMA_30018_degradation_misfolding_c)
   KLMA 30018 misfolding -> KLMA 30018 subunit  (cytoplasm)

12657. r_KLMA_30018_subunit_degradation
   443 ATP + 443 H2O + KLMA 30018 subunit -> 443 H+ + 443 ADP + 443 phosphate + 17 L-glycine + 18 L-serine + 24 L-glutamate + 13 L-glutamine + 22 L-aspartate + 28 L-alanine + 19 L-asparagine + 9 L-arginine + 24 L-threonine + 2 L-cysteine + 3 L-tryptophan + 3 L-methionine + 33 L-leucine + 28 L-valine + 19 L-isoleucine + 30 L-lysine + 11 L-proline + 8 L-histidine + 18 L-phenylalanine + 13 L-tyrosine  (cytoplasm)

12658. KLMA_30019 signal peptide recognition (KLMA_30019_co_translation_TC_sec_SRPC_complex)
   KLMA 30019 peptide -> KLMA 30019 translocate 1  (cytoplasm)

12659. KLMA_30019 signal peptide recognition (KLMA_30019_co_translation_TC_sec_SRC_complex)
   KLMA 30019 translocate 1 -> KLMA 30019 translocate 2  (cytoplasm)

12660. Biding of KLMA_30019-SRPC-SRC to the translocator SEC61C SRCPC and SRC dissociation (KLMA_30019_co_translation_TC_sec_SEC61C_complex)
   2 H2O + 2 GTP + KLMA 30019 translocate 2 -> H+ + 2 phosphate + 2 GDP + KLMA 30019 translocate 3  (cytoplasm)

12661. Biding of KLMA_30019-SRPC-SRC to the translocator SEC61C alternative SRCPC and SRC dissociation (KLMA_30019_co_translation_TC_sec_SSH1C_complex)
   2 H2O + 2 GTP + KLMA 30019 translocate 2 -> H+ + 2 phosphate + 2 GDP + KLMA 30019 translocate 3  (cytoplasm)

12662. KLMA_30024 folding into c (KLMA_30024_folding_c)
   KLMA 30024 peptide -> KLMA 30024 folding  (cytoplasm)

12663. KLMA_30024 Misfolding (KLMA_30024_misfold_c)
   KLMA 30024 folding -> KLMA 30024 misfolding  (cytoplasm)

12664. KLMA_30024 Misfolding (KLMA_30024_degradation_misfolding_c)
   KLMA 30024 misfolding -> KLMA 30024 subunit  (cytoplasm)

12665. r_KLMA_30024_subunit_degradation
   513 ATP + 513 H2O + KLMA 30024 subunit -> 513 H+ + 513 ADP + 513 phosphate + 22 L-glycine + 24 L-serine + 27 L-glutamate + 18 L-glutamine + 20 L-aspartate + 33 L-alanine + 16 L-asparagine + 4 L-arginine + 21 L-threonine + 3 L-cysteine + 4 L-tryptophan + 13 L-methionine + 39 L-leucine + 31 L-valine + 25 L-isoleucine + 36 L-lysine + 20 L-proline + 13 L-histidine + 12 L-phenylalanine + 15 L-tyrosine  (cytoplasm)

12666. KLMA_30028 signal peptide recognition (KLMA_30028_co_translation_TC_sec_SRPC_complex)
   KLMA 30028 peptide -> KLMA 30028 translocate 1  (cytoplasm)

12667. KLMA_30028 signal peptide recognition (KLMA_30028_co_translation_TC_sec_SRC_complex)
   KLMA 30028 translocate 1 -> KLMA 30028 translocate 2  (cytoplasm)

12668. Biding of KLMA_30028-SRPC-SRC to the translocator SEC61C SRCPC and SRC dissociation (KLMA_30028_co_translation_TC_sec_SEC61C_complex)
   2 H2O + 2 GTP + KLMA 30028 translocate 2 -> H+ + 2 phosphate + 2 GDP + KLMA 30028 translocate 3  (cytoplasm)

12669. Biding of KLMA_30028-SRPC-SRC to the translocator SEC61C alternative SRCPC and SRC dissociation (KLMA_30028_co_translation_TC_sec_SSH1C_complex)
   2 H2O + 2 GTP + KLMA 30028 translocate 2 -> H+ + 2 phosphate + 2 GDP + KLMA 30028 translocate 3  (cytoplasm)

12670. KLMA_30029 folding into c (KLMA_30029_folding_c)
   KLMA 30029 peptide -> KLMA 30029 folding  (cytoplasm)

12671. KLMA_30029 Misfolding (KLMA_30029_misfold_c)
   KLMA 30029 folding -> KLMA 30029 misfolding  (cytoplasm)

12672. KLMA_30029 Misfolding (KLMA_30029_degradation_misfolding_c)
   KLMA 30029 misfolding -> KLMA 30029 subunit  (cytoplasm)

12673. r_KLMA_30029_subunit_degradation
   639 ATP + 639 H2O + KLMA 30029 subunit -> 639 H+ + 639 ADP + 639 phosphate + 38 L-glycine + 35 L-serine + 38 L-glutamate + 20 L-glutamine + 25 L-aspartate + 37 L-alanine + 18 L-asparagine + 24 L-arginine + 26 L-threonine + 6 L-cysteine + 3 L-tryptophan + 9 L-methionine + 45 L-leucine + 49 L-valine + 30 L-isoleucine + 30 L-lysine + 16 L-proline + 11 L-histidine + 17 L-phenylalanine + 16 L-tyrosine  (cytoplasm)

12674. KLMA_30031 signal peptide recognition (KLMA_30031_co_translation_TC_sec_SRPC_complex)
   KLMA 30031 peptide -> KLMA 30031 translocate 1  (cytoplasm)

12675. KLMA_30031 signal peptide recognition (KLMA_30031_co_translation_TC_sec_SRC_complex)
   KLMA 30031 translocate 1 -> KLMA 30031 translocate 2  (cytoplasm)

12676. Biding of KLMA_30031-SRPC-SRC to the translocator SEC61C SRCPC and SRC dissociation (KLMA_30031_co_translation_TC_sec_SEC61C_complex)
   2 H2O + 2 GTP + KLMA 30031 translocate 2 -> H+ + 2 phosphate + 2 GDP + KLMA 30031 translocate 3  (cytoplasm)

12677. Biding of KLMA_30031-SRPC-SRC to the translocator SEC61C alternative SRCPC and SRC dissociation (KLMA_30031_co_translation_TC_sec_SSH1C_complex)
   2 H2O + 2 GTP + KLMA 30031 translocate 2 -> H+ + 2 phosphate + 2 GDP + KLMA 30031 translocate 3  (cytoplasm)

12678. KLMA_30034 signal peptide recognition (KLMA_30034_co_translation_TC_sec_SRPC_complex)
   KLMA 30034 peptide -> KLMA 30034 translocate 1  (cytoplasm)

12679. KLMA_30034 signal peptide recognition (KLMA_30034_co_translation_TC_sec_SRC_complex)
   KLMA 30034 translocate 1 -> KLMA 30034 translocate 2  (cytoplasm)

12680. Biding of KLMA_30034-SRPC-SRC to the translocator SEC61C SRCPC and SRC dissociation (KLMA_30034_co_translation_TC_sec_SEC61C_complex)
   2 H2O + 2 GTP + KLMA 30034 translocate 2 -> H+ + 2 phosphate + 2 GDP + KLMA 30034 translocate 3  (cytoplasm)

12681. Biding of KLMA_30034-SRPC-SRC to the translocator SEC61C alternative SRCPC and SRC dissociation (KLMA_30034_co_translation_TC_sec_SSH1C_complex)
   2 H2O + 2 GTP + KLMA 30034 translocate 2 -> H+ + 2 phosphate + 2 GDP + KLMA 30034 translocate 3  (cytoplasm)

12682. KLMA_30035 signal peptide recognition (KLMA_30035_co_translation_TC_sec_SRPC_complex)
   KLMA 30035 peptide -> KLMA 30035 translocate 1  (cytoplasm)

12683. KLMA_30035 signal peptide recognition (KLMA_30035_co_translation_TC_sec_SRC_complex)
   KLMA 30035 translocate 1 -> KLMA 30035 translocate 2  (cytoplasm)

12684. Biding of KLMA_30035-SRPC-SRC to the translocator SEC61C SRCPC and SRC dissociation (KLMA_30035_co_translation_TC_sec_SEC61C_complex)
   2 H2O + 2 GTP + KLMA 30035 translocate 2 -> H+ + 2 phosphate + 2 GDP + KLMA 30035 translocate 3  (cytoplasm)

12685. Biding of KLMA_30035-SRPC-SRC to the translocator SEC61C alternative SRCPC and SRC dissociation (KLMA_30035_co_translation_TC_sec_SSH1C_complex)
   2 H2O + 2 GTP + KLMA 30035 translocate 2 -> H+ + 2 phosphate + 2 GDP + KLMA 30035 translocate 3  (cytoplasm)

12686. KLMA_30042 folding into c (KLMA_30042_folding_c)
   KLMA 30042 peptide -> KLMA 30042 folding  (cytoplasm)

12687. KLMA_30042 Misfolding (KLMA_30042_misfold_c)
   KLMA 30042 folding -> KLMA 30042 misfolding  (cytoplasm)

12688. KLMA_30042 Misfolding (KLMA_30042_degradation_misfolding_c)
   KLMA 30042 misfolding -> KLMA 30042 subunit  (cytoplasm)

12689. r_KLMA_30042_subunit_degradation
   252 ATP + 252 H2O + KLMA 30042 subunit -> 252 H+ + 252 ADP + 252 phosphate + 18 L-glycine + 7 L-serine + 15 L-glutamate + 11 L-glutamine + 13 L-aspartate + 14 L-alanine + 9 L-asparagine + 6 L-arginine + 10 L-threonine + L-cysteine + 2 L-tryptophan + 5 L-methionine + 15 L-leucine + 11 L-valine + 9 L-isoleucine + 16 L-lysine + 10 L-proline + 6 L-histidine + 11 L-phenylalanine + 6 L-tyrosine  (cytoplasm)

12690. KLMA_30047 folding into c (KLMA_30047_folding_c)
   KLMA 30047 peptide -> KLMA 30047 folding  (cytoplasm)

12691. KLMA_30047 Misfolding (KLMA_30047_misfold_c)
   KLMA 30047 folding -> KLMA 30047 misfolding  (cytoplasm)

12692. KLMA_30047 Misfolding (KLMA_30047_degradation_misfolding_c)
   KLMA 30047 misfolding -> KLMA 30047 subunit  (cytoplasm)

12693. r_KLMA_30047_subunit_degradation
   676 ATP + 676 H2O + KLMA 30047 subunit -> 676 H+ + 676 ADP + 676 phosphate + 30 L-glycine + 39 L-serine + 37 L-glutamate + 34 L-glutamine + 27 L-aspartate + 36 L-alanine + 16 L-asparagine + 16 L-arginine + 39 L-threonine + 11 L-cysteine + 6 L-tryptophan + 13 L-methionine + 48 L-leucine + 40 L-valine + 32 L-isoleucine + 30 L-lysine + 15 L-proline + 17 L-histidine + 12 L-phenylalanine + 23 L-tyrosine  (cytoplasm)

12694. KLMA_30063 signal peptide recognition (KLMA_30063_co_translation_TC_sec_SRPC_complex)
   KLMA 30063 peptide -> KLMA 30063 translocate 1  (cytoplasm)

12695. KLMA_30063 signal peptide recognition (KLMA_30063_co_translation_TC_sec_SRC_complex)
   KLMA 30063 translocate 1 -> KLMA 30063 translocate 2  (cytoplasm)

12696. Biding of KLMA_30063-SRPC-SRC to the translocator SEC61C SRCPC and SRC dissociation (KLMA_30063_co_translation_TC_sec_SEC61C_complex)
   2 H2O + 2 GTP + KLMA 30063 translocate 2 -> H+ + 2 phosphate + 2 GDP + KLMA 30063 translocate 3  (cytoplasm)

12697. Biding of KLMA_30063-SRPC-SRC to the translocator SEC61C alternative SRCPC and SRC dissociation (KLMA_30063_co_translation_TC_sec_SSH1C_complex)
   2 H2O + 2 GTP + KLMA 30063 translocate 2 -> H+ + 2 phosphate + 2 GDP + KLMA 30063 translocate 3  (cytoplasm)

12698. KLMA_30070 folding into c (KLMA_30070_folding_c)
   KLMA 30070 peptide -> KLMA 30070 folding  (cytoplasm)

12699. KLMA_30070 Misfolding (KLMA_30070_misfold_c)
   KLMA 30070 folding -> KLMA 30070 misfolding  (cytoplasm)

12700. KLMA_30070 Misfolding (KLMA_30070_degradation_misfolding_c)
   KLMA 30070 misfolding -> KLMA 30070 subunit  (cytoplasm)

12701. r_KLMA_30070_subunit_degradation
   260 ATP + 260 H2O + KLMA 30070 subunit -> 260 H+ + 260 ADP + 260 phosphate + 12 L-glycine + 15 L-serine + 20 L-glutamate + 8 L-glutamine + 10 L-aspartate + 13 L-alanine + 7 L-asparagine + 13 L-arginine + 10 L-threonine + 4 L-cysteine + 2 L-tryptophan + 2 L-methionine + 22 L-leucine + 9 L-valine + 16 L-isoleucine + 14 L-lysine + 7 L-proline + 4 L-histidine + 6 L-phenylalanine + 7 L-tyrosine  (cytoplasm)

12702. KLMA_30071 folding into c (KLMA_30071_folding_c)
   KLMA 30071 peptide -> KLMA 30071 folding  (cytoplasm)

12703. KLMA_30071 Misfolding (KLMA_30071_misfold_c)
   KLMA 30071 folding -> KLMA 30071 misfolding  (cytoplasm)

12704. KLMA_30071 Misfolding (KLMA_30071_degradation_misfolding_c)
   KLMA 30071 misfolding -> KLMA 30071 subunit  (cytoplasm)

12705. r_KLMA_30071_subunit_degradation
   889 ATP + 889 H2O + KLMA 30071 subunit -> 889 H+ + 889 ADP + 889 phosphate + 40 L-glycine + 53 L-serine + 52 L-glutamate + 27 L-glutamine + 37 L-aspartate + 35 L-alanine + 31 L-asparagine + 32 L-arginine + 44 L-threonine + 3 L-cysteine + L-tryptophan + 12 L-methionine + 71 L-leucine + 46 L-valine + 56 L-isoleucine + 56 L-lysine + 37 L-proline + 11 L-histidine + 25 L-phenylalanine + 16 L-tyrosine  (cytoplasm)

12706. sec_Vps1p_Chc1p_Clc1p_complex_formation
   KLMA 30071 folding + KLMA 20264 folding + KLMA 30180 folding -> sec Vps1p Chc1p Clc1p complex  (cytoplasm)

12707. KLMA_30073_Post_translation_PSTA_sec_RAC_complex
   KLMA 30073 peptide -> KLMA 30073 translocate 1  (cytoplasm)

12708. KLMA_30073_Post_translation_PSTA_sec_Ssa1_Ydj1_Snl1_complex
   ATP + H2O + KLMA 30073 translocate 1 -> H+ + ADP + phosphate + KLMA 30073 translocate 2  (cytoplasm)

12709. KLMA_30073_Post_translation_PSTA_sec_SEC61SEC63C_complex
   KLMA 30073 translocate 2 -> KLMA 30073 translocate 3  (cytoplasm)

12710. KLMA_30075 folding into c (KLMA_30075_folding_c)
   KLMA 30075 peptide -> KLMA 30075 folding  (cytoplasm)

12711. KLMA_30075 Misfolding (KLMA_30075_misfold_c)
   KLMA 30075 folding -> KLMA 30075 misfolding  (cytoplasm)

12712. KLMA_30075 Misfolding (KLMA_30075_degradation_misfolding_c)
   KLMA 30075 misfolding -> KLMA 30075 subunit  (cytoplasm)

12713. r_KLMA_30075_subunit_degradation
   626 ATP + 626 H2O + KLMA 30075 subunit -> 626 H+ + 626 ADP + 626 phosphate + 21 L-glycine + 33 L-serine + 36 L-glutamate + 18 L-glutamine + 27 L-aspartate + 48 L-alanine + 16 L-asparagine + 28 L-arginine + 30 L-threonine + 4 L-cysteine + 7 L-tryptophan + 13 L-methionine + 53 L-leucine + 33 L-valine + 31 L-isoleucine + 24 L-lysine + 16 L-proline + 13 L-histidine + 22 L-phenylalanine + 10 L-tyrosine  (cytoplasm)

12714. KLMA_30086 folding into c (KLMA_30086_folding_c)
   KLMA 30086 peptide -> KLMA 30086 folding  (cytoplasm)

12715. KLMA_30086 Misfolding (KLMA_30086_misfold_c)
   KLMA 30086 folding -> KLMA 30086 misfolding  (cytoplasm)

12716. KLMA_30086 Misfolding (KLMA_30086_degradation_misfolding_c)
   KLMA 30086 misfolding -> KLMA 30086 subunit  (cytoplasm)

12717. r_KLMA_30086_subunit_degradation
   374 ATP + 374 H2O + KLMA 30086 subunit -> 374 H+ + 374 ADP + 374 phosphate + 25 L-glycine + 13 L-serine + 28 L-glutamate + 8 L-glutamine + 14 L-aspartate + 18 L-alanine + 15 L-asparagine + 14 L-arginine + 21 L-threonine + 5 L-cysteine + 2 L-tryptophan + 6 L-methionine + 27 L-leucine + 22 L-valine + 9 L-isoleucine + 15 L-lysine + 7 L-proline + 14 L-histidine + 14 L-phenylalanine + 12 L-tyrosine  (cytoplasm)

12718. KLMA_30088 folding into c (KLMA_30088_folding_c)
   KLMA 30088 peptide -> KLMA 30088 folding  (cytoplasm)

12719. KLMA_30088 Misfolding (KLMA_30088_misfold_c)
   KLMA 30088 folding -> KLMA 30088 misfolding  (cytoplasm)

12720. KLMA_30088 Misfolding (KLMA_30088_degradation_misfolding_c)
   KLMA 30088 misfolding -> KLMA 30088 subunit  (cytoplasm)

12721. r_KLMA_30088_subunit_degradation
   911 ATP + 911 H2O + KLMA 30088 subunit -> 911 H+ + 911 ADP + 911 phosphate + 53 L-glycine + 33 L-serine + 56 L-glutamate + 19 L-glutamine + 34 L-aspartate + 53 L-alanine + 31 L-asparagine + 23 L-arginine + 44 L-threonine + 7 L-cysteine + 11 L-tryptophan + 19 L-methionine + 58 L-leucine + 53 L-valine + 48 L-isoleucine + 64 L-lysine + 28 L-proline + 19 L-histidine + 17 L-phenylalanine + 32 L-tyrosine  (cytoplasm)

12722. KLMA_30093 signal peptide recognition (KLMA_30093_co_translation_TC_sec_SRPC_complex)
   KLMA 30093 peptide -> KLMA 30093 translocate 1  (cytoplasm)

12723. KLMA_30093 signal peptide recognition (KLMA_30093_co_translation_TC_sec_SRC_complex)
   KLMA 30093 translocate 1 -> KLMA 30093 translocate 2  (cytoplasm)

12724. Biding of KLMA_30093-SRPC-SRC to the translocator SEC61C SRCPC and SRC dissociation (KLMA_30093_co_translation_TC_sec_SEC61C_complex)
   2 H2O + 2 GTP + KLMA 30093 translocate 2 -> H+ + 2 phosphate + 2 GDP + KLMA 30093 translocate 3  (cytoplasm)